iND750 (opencobra/m_model_collection): Arginine and proline metabolism
Organism: Saccharomyces cerevisiae S288C
32 reactions and 23 genes.
The model file names no subsystems; reactions are grouped by the subsystem or pathway that their identifiers have in BiGG, VMH, KEGG or MetaCyc, so a group may be only a fragment of its pathway.

1. 4-aminobutyrate transaminase, EC 2.6.1.19
   4-Aminobutanoate + 2-Oxoglutarate => L-Glutamate + Succinic semialdehyde  (cytosol)
   Genes: UGA1

2. glutamate 5-kinase, EC 2.7.2.11
   L-Glutamate + ATP => L-Glutamate 5-phosphate + ADP  (cytosol)
   Genes: PRO1

3. glutamate-5-semialdehyde dehydrogenase, EC 1.2.1.41
   NADPH + H+ + L-Glutamate 5-phosphate => Phosphate + L-Glutamate 5-semialdehyde + NADP+  (cytosol)
   Genes: PRO2

4. glutamate-5-semialdehyde dehydrogenase, EC 1.2.1.41
   L-Glutamate 5-phosphate + H+ + NADH => Phosphate + L-Glutamate 5-semialdehyde + NAD+  (cytosol)
   Genes: PRO2

5. succinate-semialdehyde dehydrogenase (NADP), EC 1.2.1.16, 1.2.1.79
   H2O + Succinic semialdehyde + NADP+ => NADPH + 2 H+ + Succinate  (cytosol)
   Genes: UGA2

6. adenosylmethionine decarboxylase, EC 4.1.1.50
   H+ + S-Adenosyl-L-methionine => CO2 + S-Adenosylmethioninamine  (cytosol)
   Genes: SPE2

7. spermidine synthase, EC 2.5.1.16
   S-Adenosylmethioninamine + Putrescine => H+ + Spermidine + 5-Methylthioadenosine  (cytosol)
   Genes: SPE3

8. deoxyhypusine synthase, cytosolic/mitochondrial
   H2O [cytosol] + Ubiquinone-6 [mitochondria] + Spermidine [cytosol] => 1,3-Diaminopropane [cytosol] + Ubiquinol-6 [mitochondria] + 4-Aminobutanal [cytosol]
   Genes: DYS1

9. Spermidine acetyltransferase, EC 2.3.1.57
   Acetyl-CoA + Spermidine => H+ + CoA + N1-Acetylspermidine  (cytosol)

10. amidase, EC 3.5.1.4
   H2O + 4-Guanidinobutanamide => 4-Guanidinobutanoate + Ammonium  (cytosol)
   Genes: AMD2 or HER2

11. N-acetylputrescine: oxygen oxireductase (deaminating), EC 1.4.3.4
   H2O + O2 + N-Acetylputrescine => N4-Acetylaminobutanal + Ammonium + Hydrogen peroxide  (cytosol)

12. N4-Acetylaminobutanal:NAD+ oxidoreductase, EC 1.2.1.3
   H2O + NAD+ + N4-Acetylaminobutanal => 2 H+ + NADH + 4-Acetamidobutanoate  (cytosol)

13. argininosuccinate lyase, EC 4.3.2.1
   N(omega)-(L-Arginino)succinate <=> Fumarate + L-Arginine  (cytosol)
   Genes: ARG4

14. carbamoyl-phosphate synthase (glutamine-hydrolysing), EC 6.3.5.5
   H2O + 2 ATP + L-Glutamine + Bicarbonate => L-Glutamate + Phosphate + 2 H+ + 2 ADP + Carbamoyl phosphate  (cytosol)
   Genes: CPA1 and CPA2

15. carbamoyl-phosphate synthase (glutamine-hydrolysing), nuclear, EC 6.3.5.5
   L-Glutamine + 2 ATP + Bicarbonate + H2O => 2 ADP + Phosphate + Carbamoyl phosphate + 2 H+ + L-Glutamate  (nucleus)
   Genes: URA2

16. L-erythro-4-Hydroxyglutamate:2-oxoglutarate aminotransferase, EC 2.6.1.23
   L-erythro-4-Hydroxyglutamate + 2-Oxoglutarate => L-Glutamate + 4-Hydroxy-2-oxoglutarate  (cytosol)
   Genes: AAT2

17. L-erythro-4-Hydroxyglutamate:2-oxoglutarate aminotransferase, peroxisomal, EC 2.6.1.23
   2-Oxoglutarate + L-erythro-4-Hydroxyglutamate => L-Glutamate + 4-Hydroxy-2-oxoglutarate  (peroxisome)
   Genes: AAT2

18. L-hydroxyproline reductase (NAD), EC 1.5.1.12, 1.5.1.2
   2 H+ + NADH + L-1-Pyrroline-3-hydroxy-5-carboxylate => trans-4-Hydroxy-L-proline + NAD+  (cytosol)
   Genes: PRO3

19. L-hydroxyproline reductase (NADP), EC 1.5.1.12, 1.5.1.2
   NADPH + 2 H+ + L-1-Pyrroline-3-hydroxy-5-carboxylate => trans-4-Hydroxy-L-proline + NADP+  (cytosol)
   Genes: PRO3

20. L-hydroxyproline dehydrogenase (NAD), mitochondrial, EC 1.5.1.12, 1.5.1.2
   NAD+ + trans-4-Hydroxy-L-proline => L-1-Pyrroline-3-hydroxy-5-carboxylate + NADH + 2 H+  (mitochondria)
   Genes: PUT2

21. L-1-pyrroline-3-hydroxy-5-carboxylate dehydrogenase, EC 1.2.1.88, 1.5.1, 1.5.1.12
   L-1-Pyrroline-3-hydroxy-5-carboxylate + NAD+ + 2 H2O => NADH + H+ + L-erythro-4-Hydroxyglutamate  (mitochondria)
   Genes: PUT2

22. L-4-hydroxyglutamate semialdehyde dehydrogenase, mitochondrial, EC 1.2.1, 1.2.1.88
   L-4-Hydroxyglutamate semialdehyde + NAD+ + H2O <=> NADH + 2 H+ + L-erythro-4-Hydroxyglutamate  (mitochondria)
   Genes: PUT2

23. L-erythro-4-Hydroxyglutamate:2-oxoglutarate aminotransferase, mitochondrial, EC 2.6.1.23
   2-Oxoglutarate + L-erythro-4-Hydroxyglutamate => 4-Hydroxy-2-oxoglutarate + L-Glutamate  (mitochondria)
   Genes: AAT1

24. acteylornithine transaminase, irreversible, mitochondrial, EC 2.6.1.11
   N-Acetyl-L-glutamate 5-semialdehyde + L-Glutamate => 2-Oxoglutarate + N2-Acetyl-L-ornithine  (mitochondria)
   Genes: ARG8

25. ornithine transacetylase, irreversible, mitochondrial, EC 2.3.1.35
   L-Glutamate + N2-Acetyl-L-ornithine => Ornithine + N-Acetyl-L-glutamate  (mitochondria)
   Genes: ARG7

26. acetylglutamate kinase, mitochondrial, EC 2.7.2.8
   ATP + N-Acetyl-L-glutamate => N-Acetyl-L-glutamyl 5-phosphate + ADP  (mitochondria)
   Genes: ARG56

27. L-1-Pyrroline-3-hydroxy-5-carboxylate spontaneous conversion to L-4-Hydroxyglutamate semialdehyde, mitochondrial
   L-1-Pyrroline-3-hydroxy-5-carboxylate + H+ + H2O <=> L-4-Hydroxyglutamate semialdehyde  (mitochondria)

28. L-hydroxyproline dehydrogenase (NADP), mitochondrial, EC 1.5.1.12, 1.5.1.2
   NADP+ + trans-4-Hydroxy-L-proline => L-1-Pyrroline-3-hydroxy-5-carboxylate + NADPH + 2 H+  (mitochondria)
   Genes: PUT2

29. Ornithine Decarboxylase, EC 4.1.1.17
   H+ + Ornithine => CO2 + Putrescine  (cytosol)
   Genes: SPE1

30. ornithine transaminase, EC 2.6.1.13
   2-Oxoglutarate + Ornithine => L-Glutamate + L-Glutamate 5-semialdehyde  (cytosol)
   Genes: CAR2

31. pyrroline-5-carboxylate reductase, EC 1.5.1.2
   NADPH + 2 H+ + 1-Pyrroline-5-carboxylate => L-Proline + NADP+  (cytosol)
   Genes: PRO3

32. proline oxidase (NAD), mitochondrial, EC 1.5.1.2, 1.5.99.8
   NAD+ + L-Proline => NADH + 1-Pyrroline-5-carboxylate + 2 H+  (mitochondria)
   Genes: PUT1

Genes: PUT2, UGA1, ARG56, ARG8, SPE2, AMD2, HER2, ARG4, CPA1, CPA2, URA2, DYS1, AAT2, AAT1, PRO2, PRO1, PRO3, SPE1, CAR2, ARG7, PUT1, SPE3, UGA2